Cyanoamino acid metabolism in Lactobacillus salivarius (strain CECT 5713)
Subsystem of Path2Models BMID000000142395, a genome-scale metabolic model of Lactobacillus salivarius (strain CECT 5713). It holds 3 reactions and 4 genes.
The model assigns no subsystems; reactions are grouped by the KEGG pathway of their KEGG reaction, so a group may be only a fragment of its pathway. Arrows are two-way because the pipeline did not curate directions.

reaction | equation | compartment | EC | gene rule | PMID
MNXR2619_i: 5,10-Methylenetetrahydrofolate:glycine hydroxymethyltransferase | (6R)-5,10-methylenetetrahydrofolate + H2O + glycine <=> L-serine + (6S)-5,6,7,8-tetrahydrofolate | intracellular | 2.1.2.1 | HN6_00726 | -
MNXR844_i: L-aspartate:ammonia ligase (AMP-forming) | H(+) + diphosphate(3-) + AMP + L-asparagine zwitterion <=> NH4(+) + ATP + L-aspartate(1-) | intracellular | 6.3.1.1, 6.3.5.4 | HN6_00854 or HN6_00010 or HN6_01007 | -
MNXR842_i: L-Asparagine amidohydrolase | NH4(+) + L-aspartate(1-) <=> L-asparagine zwitterion + H2O | intracellular | 3.5.1.1, 3.5.1.38, 3.5.5.4 | HN6_01007 or HN6_00010 or HN6_00854 | -